Escherichia coli str. K-12 substr. MG1655 (macsbio/efmviz): Glycerophospholipid Metabolism (part 2 of 2)
Organism: Escherichia coli
225 reactions and 20 genes.

115. 2-acyl-glycerophospho-glycerol acyltransferase (n-C18:0)
   2-Acyl-sn-glycero-3-phosphoglycerol (n-C18:0) + ATP + Octadecanoate (n-C18:0) → AMP + Phosphatidylglycerol (dioctadecanoyl, n-C18:0) + Diphosphate  (cytosol)
   Genes: aas [b2836]

116. Lysophospholipase L2 (2-acylglycerophosphotidate, n-C18:1)
   2-octadec-11-enoyl-sn-glycerol 3-phosphate + H2O → Glycerol 3-phosphate + 2 H+ + Octadecenoate (n-C18:1)  (cytosol)
   Genes: pldB [b3825]

117. 2-acyl-glycerophospho-ethanolamine acyltransferase (n-C18:1)
   2-Acyl-sn-glycero-3-phosphoethanolamine (n-C18:1) + ATP + Octadecenoate (n-C18:1) → AMP + Phosphatidylethanolamine (dioctadec-11-enoyl, n-C18:1) + Diphosphate  (cytosol)
   Genes: aas [b2836]

118. 2-acyl-glycerophospho-glycerol acyltransferase (n-C18:1)
   2-Acyl-sn-glycero-3-phosphoglycerol (n-C18:1) + ATP + Octadecenoate (n-C18:1) → AMP + Phosphatidylglycerol (dioctadec-11-enoyl, n-C18:1) + Diphosphate  (cytosol)
   Genes: aas [b2836]

119. Lysophospholipase L2 (2-acylglycerophosphoethanolamine, n-C12:0)
   2-Acyl-sn-glycero-3-phosphoethanolamine (n-C12:0) + H2O → Dodecanoate (n-C12:0) + Sn-Glycero-3-phosphoethanolamine + H+  (cytosol)
   Genes: pldB [b3825]

120. Lysophospholipase L2 (2-acylglycerophosphoethanolamine, n-C14:0)
   2-Acyl-sn-glycero-3-phosphoethanolamine (n-C14:0) + H2O → Sn-Glycero-3-phosphoethanolamine + H+ + Tetradecanoate (n-C14:0)  (cytosol)
   Genes: pldB [b3825]

121. Lysophospholipase L2 (2-acylglycerophosphoethanolamine, n-C14:1)
   2-Acyl-sn-glycero-3-phosphoethanolamine (n-C14:1) + H2O → Sn-Glycero-3-phosphoethanolamine + H+ + Tetradecenoate (n-C14:1)  (cytosol)
   Genes: pldB [b3825]

122. Lysophospholipase L2 (2-acylglycerophosphoethanolamine, n-C16:0), EC 3.1.1.5
   2-Acyl-sn-glycero-3-phosphoethanolamine (n-C16:0) + H2O → Sn-Glycero-3-phosphoethanolamine + H+ + Hexadecanoate (n-C16:0)  (cytosol)
   Genes: pldB [b3825]

123. Lysophospholipase L2 (2-acylglycerophosphoethanolamine, n-C16:1)
   2-Acyl-sn-glycero-3-phosphoethanolamine (n-C16:1) + H2O → Sn-Glycero-3-phosphoethanolamine + H+ + Hexadecenoate (n-C16:1)  (cytosol)
   Genes: pldB [b3825]

124. Lysophospholipase L2 (2-acylglycerophosphoethanolamine, n-C18:0), EC 3.1.1.5
   2-Acyl-sn-glycero-3-phosphoethanolamine (n-C18:0) + H2O → Sn-Glycero-3-phosphoethanolamine + H+ + Octadecanoate (n-C18:0)  (cytosol)
   Genes: pldB [b3825]

125. Lysophospholipase L2 (2-acylglycerophosphoethanolamine, n-C18:1)
   2-Acyl-sn-glycero-3-phosphoethanolamine (n-C18:1) + H2O → Sn-Glycero-3-phosphoethanolamine + H+ + Octadecenoate (n-C18:1)  (cytosol)
   Genes: pldB [b3825]

126. Lysophospholipase L2 (2-acylglycerophosphoglycerol, n-C12:0)
   2-Acyl-sn-glycero-3-phosphoglycerol (n-C12:0) + H2O → Dodecanoate (n-C12:0) + Glycerophosphoglycerol + H+  (cytosol)
   Genes: pldB [b3825]

127. Lysophospholipase L2 (2-acylglycerophosphoglycerol, n-C14:0)
   2-Acyl-sn-glycero-3-phosphoglycerol (n-C14:0) + H2O → Glycerophosphoglycerol + H+ + Tetradecanoate (n-C14:0)  (cytosol)
   Genes: pldB [b3825]

128. Lysophospholipase L2 (2-acylglycerophosphoglycerol, n-C14:1)
   2-Acyl-sn-glycero-3-phosphoglycerol (n-C14:1) + H2O → Glycerophosphoglycerol + H+ + Tetradecenoate (n-C14:1)  (cytosol)
   Genes: pldB [b3825]

129. Lysophospholipase L2 (2-acylglycerophosphoglycerol, n-C16:0)
   2-Acyl-sn-glycero-3-phosphoglycerol (n-C16:0) + H2O → Glycerophosphoglycerol + H+ + Hexadecanoate (n-C16:0)  (cytosol)
   Genes: pldB [b3825]

130. Lysophospholipase L2 (2-acylglycerophosphoglycerol, n-C16:1)
   2-Acyl-sn-glycero-3-phosphoglycerol (n-C16:1) + H2O → Glycerophosphoglycerol + H+ + Hexadecenoate (n-C16:1)  (cytosol)
   Genes: pldB [b3825]

131. Lysophospholipase L2 (2-acylglycerophosphoglycerol, n-C18:0)
   2-Acyl-sn-glycero-3-phosphoglycerol (n-C18:0) + H2O → Glycerophosphoglycerol + H+ + Octadecanoate (n-C18:0)  (cytosol)
   Genes: pldB [b3825]

132. Lysophospholipase L2 (2-acylglycerophosphoglycerol, n-C18:1)
   2-Acyl-sn-glycero-3-phosphoglycerol (n-C18:1) + H2O → Glycerophosphoglycerol + H+ + Octadecenoate (n-C18:1)  (cytosol)
   Genes: pldB [b3825]

133. Phosphatidylglycerol phosphate phosphatase (periplasm, n-C14:0), EC 3.1.3.27
   H2O + Phosphatidylglycerophosphate (didodecanoyl, n-C12:0) → Phosphatidylglycerol (didodecanoyl, n-C12:0) + Phosphate  (periplasm)
   Genes: pgpA [b0418] or pgpB [b1278]

134. Cardiolipin synthase (periplasmic, n-C12:0)
   2 Phosphatidylglycerol (didodecanoyl, n-C12:0) ⇌ Cardiolipin (tetradodecanoyl, n-C12:0) + Glycerol  (periplasm)
   Genes: clsA [b1249] or clsB [b0789]

135. Cardiolipin hydrolase (periplasm, n-C12:0)
   Cardiolipin (tetradodecanoyl, n-C12:0) + H2O → H+ + 1,2-didodecanoyl-sn-glycerol 3-phosphate + Phosphatidylglycerol (didodecanoyl, n-C12:0)  (periplasm)

136. Phosphatidate phosphatase (periplasmic, n-C12:0)
   H2O + 1,2-didodecanoyl-sn-glycerol 3-phosphate → 1,2-Diacyl-sn-glycerol (didodecanoyl, n-C12:0) + Phosphate  (periplasm)
   Genes: pgpB [b1278]

137. Phospholipase A1 (phosphatidate, n-C12:0) (periplasm), EC 3.1.1.32
   H2O + 1,2-didodecanoyl-sn-glycerol 3-phosphate → 2-dodecanoyl-sn-glycerol 3-phosphate + Dodecanoate (n-C12:0)  (periplasm)
   Genes: pldA [b3821]

138. Phospholipase A2 (phosphatidate, n-C12:0) (periplasm), EC 3.1.1.4
   H2O + 1,2-didodecanoyl-sn-glycerol 3-phosphate → 1-dodecanoyl-sn-glycerol 3-phosphate + Dodecanoate (n-C12:0) + H+  (periplasm)
   Genes: pldA [b3821]

139. Lysophospholipase L1 (2-acylglycerophosphotidate, n-C12:0) (periplasm), EC 3.1.1.5
   1-dodecanoyl-sn-glycerol 3-phosphate + H2O → Dodecanoate (n-C12:0) + Glycerol 3-phosphate + H+  (periplasm)
   Genes: tesA [b0494]

140. Phospholipase A1 (phosphatidylglycerol, n-C12:0) (periplasm)
   H2O + Phosphatidylglycerol (didodecanoyl, n-C12:0) → 2-Acyl-sn-glycero-3-phosphoglycerol (n-C12:0) + Dodecanoate (n-C12:0) + H+  (periplasm)
   Genes: pldA [b3821]

141. Phospholipase A2 (phosphatidylglycerol, n-C12:0) (periplasm)
   H2O + Phosphatidylglycerol (didodecanoyl, n-C12:0) → 1-Acyl-sn-glycero-3-phosphoglycerol (n-C12:0) + Dodecanoate (n-C12:0) + H+  (periplasm)
   Genes: pldA [b3821]

142. Lysophospholipase L1 (2-acylglycerophosphoglycerol, n-C12:0) (periplasm)
   1-Acyl-sn-glycero-3-phosphoglycerol (n-C12:0) + H2O → Dodecanoate (n-C12:0) + Glycerophosphoglycerol + H+  (periplasm)
   Genes: tesA [b0494]

143. Glycerophosphodiester phosphodiesterase (Glycerophosphoglycerol), EC 3.1.4.46
   Glycerophosphoglycerol + H2O → Glycerol 3-phosphate + Glycerol + H+  (periplasm)
   Genes: glpQ [b2239]

144. Cardiolipin synthase (periplasmic, n-C14:0)
   2 Phosphatidylglycerol (ditetradecanoyl, n-C14:0) ⇌ Cardiolipin (tetratetradecanoyl, n-C14:0) + Glycerol  (periplasm)
   Genes: clsB [b0789] or clsA [b1249]

145. Cardiolipin hydrolase (periplasm, n-C14:0)
   Cardiolipin (tetratetradecanoyl, n-C14:0) + H2O → H+ + 1,2-ditetradecanoyl-sn-glycerol 3-phosphate + Phosphatidylglycerol (ditetradecanoyl, n-C14:0)  (periplasm)

146. Phosphatidate phosphatase (periplasmic, n-C14:0)
   H2O + 1,2-ditetradecanoyl-sn-glycerol 3-phosphate → 1,2-Diacyl-sn-glycerol (ditetradecanoyl, n-C14:0) + Phosphate  (periplasm)
   Genes: pgpB [b1278]

147. Phospholipase A1 (phosphatidate, n-C14:0) (periplasm), EC 3.1.1.32
   H2O + 1,2-ditetradecanoyl-sn-glycerol 3-phosphate → 2-tetradecanoyl-sn-glycerol 3-phosphate + Tetradecanoate (n-C14:0)  (periplasm)
   Genes: pldA [b3821]

148. Phospholipase A2 (phosphatidate, n-C14:0) (periplasm), EC 3.1.1.4
   H2O + 1,2-ditetradecanoyl-sn-glycerol 3-phosphate → 1-tetradecanoyl-sn-glycerol 3-phosphate + H+ + Tetradecanoate (n-C14:0)  (periplasm)
   Genes: pldA [b3821]

149. Lysophospholipase L1 (2-acylglycerophosphotidate, n-C14:0) (periplasm), EC 3.1.1.5
   1-tetradecanoyl-sn-glycerol 3-phosphate + H2O → Glycerol 3-phosphate + H+ + Tetradecanoate (n-C14:0)  (periplasm)
   Genes: tesA [b0494]

150. Phospholipase A1 (phosphatidylglycerol, n-C14:0) (periplasm)
   H2O + Phosphatidylglycerol (ditetradecanoyl, n-C14:0) → 2-Acyl-sn-glycero-3-phosphoglycerol (n-C14:0) + H+ + Tetradecanoate (n-C14:0)  (periplasm)
   Genes: pldA [b3821]

151. Phospholipase A2 (phosphatidylglycerol, n-C14:0) (periplasm)
   H2O + Phosphatidylglycerol (ditetradecanoyl, n-C14:0) → 1-Acyl-sn-glycero-3-phosphoglycerol (n-C14:0) + H+ + Tetradecanoate (n-C14:0)  (periplasm)
   Genes: pldA [b3821]

152. Lysophospholipase L1 (2-acylglycerophosphoglycerol, n-C14:0) (periplasm)
   1-Acyl-sn-glycero-3-phosphoglycerol (n-C14:0) + H2O → Glycerophosphoglycerol + H+ + Tetradecanoate (n-C14:0)  (periplasm)
   Genes: tesA [b0494]

153. Cardiolipin synthase (periplasmic, n-C14:1)
   2 Phosphatidylglycerol (ditetradec-7-enoyl, n-C14:1) ⇌ Cardiolipin (tetratetradec-7-enoyl, n-C14:1) + Glycerol  (periplasm)
   Genes: clsB [b0789] or clsA [b1249]

154. Cardiolipin hydrolase (periplasm, n-C14:1)
   Cardiolipin (tetratetradec-7-enoyl, n-C14:1) + H2O → H+ + 1,2-ditetradec-7-enoyl-sn-glycerol 3-phosphate + Phosphatidylglycerol (ditetradec-7-enoyl, n-C14:1)  (periplasm)

155. Phosphatidate phosphatase (periplasmic, n-C14:1)
   H2O + 1,2-ditetradec-7-enoyl-sn-glycerol 3-phosphate → 1,2-Diacyl-sn-glycerol (ditetradec-7-enoyl, n-C14:1) + Phosphate  (periplasm)
   Genes: pgpB [b1278]

156. Phospholipase A1 (phosphatidate, n-C14:1) (periplasm), EC 3.1.1.32
   H2O + 1,2-ditetradec-7-enoyl-sn-glycerol 3-phosphate → 2-tetradec-7-enoyl-sn-glycerol 3-phosphate + Tetradecenoate (n-C14:1)  (periplasm)
   Genes: pldA [b3821]

157. Phospholipase A2 (phosphatidate, n-C14:1) (periplasm), EC 3.1.1.4
   H2O + 1,2-ditetradec-7-enoyl-sn-glycerol 3-phosphate → 1-tetradec-7-enoyl-sn-glycerol 3-phosphate + H+ + Tetradecenoate (n-C14:1)  (periplasm)
   Genes: pldA [b3821]

158. Lysophospholipase L1 (2-acylglycerophosphotidate, n-C14:1) (periplasm), EC 3.1.1.5
   1-tetradec-7-enoyl-sn-glycerol 3-phosphate + H2O → Glycerol 3-phosphate + H+ + Tetradecenoate (n-C14:1)  (periplasm)
   Genes: tesA [b0494]

159. Phospholipase A1 (phosphatidylglycerol, n-C14:1) (periplasm)
   H2O + Phosphatidylglycerol (ditetradec-7-enoyl, n-C14:1) → 2-Acyl-sn-glycero-3-phosphoglycerol (n-C14:1) + H+ + Tetradecenoate (n-C14:1)  (periplasm)
   Genes: pldA [b3821]

160. Phospholipase A2 (phosphatidylglycerol, n-C14:1) (periplasm)
   H2O + Phosphatidylglycerol (ditetradec-7-enoyl, n-C14:1) → 1-Acyl-sn-glycero-3-phosphoglycerol (n-C14:1) + H+ + Tetradecenoate (n-C14:1)  (periplasm)
   Genes: pldA [b3821]

161. Lysophospholipase L1 (2-acylglycerophosphoglycerol, n-C14:1) (periplasm)
   1-Acyl-sn-glycero-3-phosphoglycerol (n-C14:1) + H2O → Glycerophosphoglycerol + H+ + Tetradecenoate (n-C14:1)  (periplasm)
   Genes: tesA [b0494]

162. Cardiolipin synthase (periplasmic, n-C16:0)
   2 Phosphatidylglycerol (dihexadecanoyl, n-C16:0) ⇌ Cardiolipin (tetrahexadecanoyl, n-C16:0) + Glycerol  (periplasm)
   Genes: clsA [b1249] or clsB [b0789]

163. Cardiolipin hydrolase (periplasm, n-C16:0)
   Cardiolipin (tetrahexadecanoyl, n-C16:0) + H2O → H+ + 1,2-dihexadecanoyl-sn-glycerol 3-phosphate + Phosphatidylglycerol (dihexadecanoyl, n-C16:0)  (periplasm)

164. Phosphatidate phosphatase (periplasmic, n-C16:0), EC 3.1.3.4
   H2O + 1,2-dihexadecanoyl-sn-glycerol 3-phosphate → 1,2-Diacyl-sn-glycerol (dihexadecanoyl, n-C16:0) + Phosphate  (periplasm)
   Genes: pgpB [b1278]

165. Phospholipase A1 (phosphatidate, n-C16:0) (periplasm), EC 3.1.1.32
   H2O + 1,2-dihexadecanoyl-sn-glycerol 3-phosphate → 2-hexadecanoyl-sn-glycerol 3-phosphate + Hexadecanoate (n-C16:0)  (periplasm)
   Genes: pldA [b3821]

166. Phospholipase A2 (phosphatidate, n-C16:0) (periplasm), EC 3.1.1.4
   H2O + 1,2-dihexadecanoyl-sn-glycerol 3-phosphate → 1-hexadecanoyl-sn-glycerol 3-phosphate + H+ + Hexadecanoate (n-C16:0)  (periplasm)
   Genes: pldA [b3821]

167. Lysophospholipase L1 (2-acylglycerophosphotidate, n-C16:0) (periplasm), EC 3.1.1.5
   1-hexadecanoyl-sn-glycerol 3-phosphate + H2O → Glycerol 3-phosphate + H+ + Hexadecanoate (n-C16:0)  (periplasm)
   Genes: tesA [b0494]

168. Phospholipase A1 (phosphatidylglycerol, n-C16:0) (periplasm)
   H2O + Phosphatidylglycerol (dihexadecanoyl, n-C16:0) → 2-Acyl-sn-glycero-3-phosphoglycerol (n-C16:0) + H+ + Hexadecanoate (n-C16:0)  (periplasm)
   Genes: pldA [b3821]

169. Phospholipase A2 (phosphatidylglycerol, n-C16:0) (periplasm)
   H2O + Phosphatidylglycerol (dihexadecanoyl, n-C16:0) → 1-Acyl-sn-glycero-3-phosphoglycerol (n-C16:0) + H+ + Hexadecanoate (n-C16:0)  (periplasm)
   Genes: pldA [b3821]

170. Lysophospholipase L1 (2-acylglycerophosphoglycerol, n-C16:0) (periplasm)
   1-Acyl-sn-glycero-3-phosphoglycerol (n-C16:0) + H2O → Glycerophosphoglycerol + H+ + Hexadecanoate (n-C16:0)  (periplasm)
   Genes: tesA [b0494]

171. Cardiolipin synthase (periplasmic, n-C16:1)
   2 Phosphatidylglycerol (dihexadec-9-enoyl, n-C16:1) ⇌ Cardiolipin (tetrahexadec-9-enoyl, n-C16:1) + Glycerol  (periplasm)
   Genes: clsB [b0789] or clsA [b1249]

172. Cardiolipin hydrolase (periplasm, n-C16:1)
   Cardiolipin (tetrahexadec-9-enoyl, n-C16:1) + H2O → H+ + 1,2-dihexadec-9-enoyl-sn-glycerol 3-phosphate + Phosphatidylglycerol (dihexadec-9-enoyl, n-C16:1)  (periplasm)

173. Phosphatidate phosphatase (periplasmic, n-C16:1)
   H2O + 1,2-dihexadec-9-enoyl-sn-glycerol 3-phosphate → 1,2-Diacyl-sn-glycerol (dihexadec-9-enoyl, n-C16:1) + Phosphate  (periplasm)
   Genes: pgpB [b1278]

174. Phospholipase A1 (phosphatidate, n-C16:1) (periplasm)
   H2O + 1,2-dihexadec-9-enoyl-sn-glycerol 3-phosphate → 2-hexadec-9-enoyl-sn-glycerol 3-phosphate + Hexadecenoate (n-C16:1)  (periplasm)
   Genes: pldA [b3821]

175. Phospholipase A2 (phosphatidate, n-C16:1) (periplasm)
   H2O + 1,2-dihexadec-9-enoyl-sn-glycerol 3-phosphate → 1-hexadec-9-enoyl-sn-glycerol 3-phosphate + H+ + Hexadecenoate (n-C16:1)  (periplasm)
   Genes: pldA [b3821]

176. Lysophospholipase L1 (2-acylglycerophosphotidate, n-C16:1) (periplasm)
   1-hexadec-9-enoyl-sn-glycerol 3-phosphate + H2O → Glycerol 3-phosphate + H+ + Hexadecenoate (n-C16:1)  (periplasm)
   Genes: tesA [b0494]

177. Phospholipase A1 (phosphatidylglycerol, n-C16:1) (periplasm)
   H2O + Phosphatidylglycerol (dihexadec-9-enoyl, n-C16:1) → 2-Acyl-sn-glycero-3-phosphoglycerol (n-C16:1) + H+ + Hexadecenoate (n-C16:1)  (periplasm)
   Genes: pldA [b3821]

178. Phospholipase A2 (phosphatidylglycerol, n-C16:1) (periplasm)
   H2O + Phosphatidylglycerol (dihexadec-9-enoyl, n-C16:1) → 1-Acyl-sn-glycero-3-phosphoglycerol (n-C16:1) + H+ + Hexadecenoate (n-C16:1)  (periplasm)
   Genes: pldA [b3821]

179. Lysophospholipase L1 (2-acylglycerophosphoglycerol, n-C16:1) (periplasm)
   1-Acyl-sn-glycero-3-phosphoglycerol (n-C16:1) + H2O → Glycerophosphoglycerol + H+ + Hexadecenoate (n-C16:1)  (periplasm)
   Genes: tesA [b0494]

180. Cardiolipin synthase (periplasmic, n-C18:0)
   2 Phosphatidylglycerol (dioctadecanoyl, n-C18:0) ⇌ Cardiolipin (tetraoctadecanoyl, n-C18:0) + Glycerol  (periplasm)
   Genes: clsB [b0789] or clsA [b1249]

181. Cardiolipin hydrolase (periplasm, n-C18:0)
   Cardiolipin (tetraoctadecanoyl, n-C18:0) + H2O → H+ + 1,2-dioctadecanoyl-sn-glycerol 3-phosphate + Phosphatidylglycerol (dioctadecanoyl, n-C18:0)  (periplasm)

182. Phosphatidate phosphatase (periplasmic, n-C18:0)
   H2O + 1,2-dioctadecanoyl-sn-glycerol 3-phosphate → 1,2-Diacyl-sn-glycerol (dioctadecanoyl, n-C18:0) + Phosphate  (periplasm)
   Genes: pgpB [b1278]

183. Phospholipase A1 (phosphatidate, n-C18:0) (periplasm), EC 3.1.1.32
   H2O + 1,2-dioctadecanoyl-sn-glycerol 3-phosphate → 2-octadecanoyl-sn-glycerol 3-phosphate + Octadecanoate (n-C18:0)  (periplasm)
   Genes: pldA [b3821]

184. Phospholipase A2 (phosphatidate, n-C18:0) (periplasm), EC 3.1.1.4
   H2O + 1,2-dioctadecanoyl-sn-glycerol 3-phosphate → 1-octadecanoyl-sn-glycerol 3-phosphate + H+ + Octadecanoate (n-C18:0)  (periplasm)
   Genes: pldA [b3821]

185. Lysophospholipase L1 (2-acylglycerophosphotidate, n-C18:0) (periplasm), EC 3.1.1.5
   1-octadecanoyl-sn-glycerol 3-phosphate + H2O → Glycerol 3-phosphate + H+ + Octadecanoate (n-C18:0)  (periplasm)
   Genes: tesA [b0494]

186. Phospholipase A1 (phosphatidylglycerol, n-C18:0) (periplasm)
   H2O + Phosphatidylglycerol (dioctadecanoyl, n-C18:0) → 2-Acyl-sn-glycero-3-phosphoglycerol (n-C18:0) + H+ + Octadecanoate (n-C18:0)  (periplasm)
   Genes: pldA [b3821]

187. Phospholipase A2 (phosphatidylglycerol, n-C18:0) (periplasm)
   H2O + Phosphatidylglycerol (dioctadecanoyl, n-C18:0) → 1-Acyl-sn-glycero-3-phosphoglycerol (n-C18:0) + H+ + Octadecanoate (n-C18:0)  (periplasm)
   Genes: pldA [b3821]

188. Lysophospholipase L1 (2-acylglycerophosphoglycerol, n-C18:0) (periplasm)
   1-Acyl-sn-glycero-3-phosphoglycerol (n-C18:0) + H2O → Glycerophosphoglycerol + H+ + Octadecanoate (n-C18:0)  (periplasm)
   Genes: tesA [b0494]

189. Cardiolipin synthase (periplasmic, n-C18:1)
   2 Phosphatidylglycerol (dioctadec-11-enoyl, n-C18:1) ⇌ Cardiolipin (tetraoctadec-11-enoyl, n-C18:1) + Glycerol  (periplasm)
   Genes: clsA [b1249] or clsB [b0789]

190. Cardiolipin hydrolase (periplasm, n-C18:1)
   Cardiolipin (tetraoctadec-11-enoyl, n-C18:1) + H2O → H+ + 1,2-dioctadec-11-enoyl-sn-glycerol 3-phosphate + Phosphatidylglycerol (dioctadec-11-enoyl, n-C18:1)  (periplasm)

191. Phosphatidate phosphatase (periplasmic, n-C18:1)
   H2O + 1,2-dioctadec-11-enoyl-sn-glycerol 3-phosphate → 1,2-Diacyl-sn-glycerol (dioctadec-11-enoyl, n-C18:1) + Phosphate  (periplasm)
   Genes: pgpB [b1278]

192. Phospholipase A1 (phosphatidate, n-C18:1) (periplasm)
   H2O + 1,2-dioctadec-11-enoyl-sn-glycerol 3-phosphate → 2-octadec-11-enoyl-sn-glycerol 3-phosphate + Octadecenoate (n-C18:1)  (periplasm)
   Genes: pldA [b3821]

193. Phospholipase A2 (phosphatidate, n-C18:1) (periplasm)
   H2O + 1,2-dioctadec-11-enoyl-sn-glycerol 3-phosphate → 1-octadec-11-enoyl-sn-glycerol 3-phosphate + H+ + Octadecenoate (n-C18:1)  (periplasm)
   Genes: pldA [b3821]

194. Lysophospholipase L1 (2-acylglycerophosphotidate, n-C18:1) (periplasm)
   1-octadec-11-enoyl-sn-glycerol 3-phosphate + H2O → Glycerol 3-phosphate + H+ + Octadecenoate (n-C18:1)  (periplasm)
   Genes: tesA [b0494]

195. Phospholipase A1 (phosphatidylglycerol, n-C18:1) (periplasm)
   H2O + Phosphatidylglycerol (dioctadec-11-enoyl, n-C18:1) → 2-Acyl-sn-glycero-3-phosphoglycerol (n-C18:1) + H+ + Octadecenoate (n-C18:1)  (periplasm)
   Genes: pldA [b3821]

196. Phospholipase A2 (phosphatidylglycerol, n-C18:1) (periplasm)
   H2O + Phosphatidylglycerol (dioctadec-11-enoyl, n-C18:1) → 1-Acyl-sn-glycero-3-phosphoglycerol (n-C18:1) + H+ + Octadecenoate (n-C18:1)  (periplasm)
   Genes: pldA [b3821]

197. Lysophospholipase L1 (2-acylglycerophosphoglycerol, n-C18:1) (periplasm)
   1-Acyl-sn-glycero-3-phosphoglycerol (n-C18:1) + H2O → Glycerophosphoglycerol + H+ + Octadecenoate (n-C18:1)  (periplasm)
   Genes: tesA [b0494]

198. Phosphatidylglycerol phosphate phosphatase (periplasm, n-C14:0)
   H2O + Phosphatidylglycerophosphate (ditetradecanoyl, n-C14:0) → Phosphatidylglycerol (ditetradecanoyl, n-C14:0) + Phosphate  (periplasm)
   Genes: pgpA [b0418] or pgpB [b1278]

199. Phosphatidylglycerol phosphate phosphatase (periplasm, n-C14:1)
   H2O + Phosphatidylglycerophosphate (ditetradec-7-enoyl, n-C14:1) → Phosphatidylglycerol (ditetradec-7-enoyl, n-C14:1) + Phosphate  (periplasm)
   Genes: pgpA [b0418] or pgpB [b1278]

200. Phosphatidylglycerol phosphate phosphatase (periplasm, n-C16:0), EC 3.1.3.27
   H2O + Phosphatidylglycerophosphate (dihexadecanoyl, n-C16:0) → Phosphatidylglycerol (dihexadecanoyl, n-C16:0) + Phosphate  (periplasm)
   Genes: pgpA [b0418] or pgpB [b1278]

201. Phosphatidylglycerol phosphate phosphatase (periplasm, n-C16:1), EC 3.1.3.27
   H2O + Phosphatidylglycerophosphate (dihexadec-9-enoyl, n-C16:1) → Phosphatidylglycerol (dihexadec-9-enoyl, n-C16:1) + Phosphate  (periplasm)
   Genes: pgpA [b0418] or pgpB [b1278]

202. Phosphatidylglycerol phosphate phosphatase (periplasm, n-C18:0), EC 3.1.3.27
   H2O + Phosphatidylglycerophosphate (dioctadecanoyl, n-C18:0) → Phosphatidylglycerol (dioctadecanoyl, n-C18:0) + Phosphate  (periplasm)
   Genes: pgpB [b1278] or pgpA [b0418]

203. Phosphatidylglycerol phosphate phosphatase (periplasm, n-C18:1), EC 3.1.3.27
   H2O + Phosphatidylglycerophosphate (dioctadec-11-enoyl, n-C18:1) → Phosphatidylglycerol (dioctadec-11-enoyl, n-C18:1) + Phosphate  (periplasm)
   Genes: pgpB [b1278] or pgpA [b0418]

204. Phospholipase A1 (phosphatidylethanolamine, n-C12:0) (periplasm)
   H2O + Phosphatidylethanolamine (didodecanoyl, n-C12:0) → 2-Acyl-sn-glycero-3-phosphoethanolamine (n-C12:0) + Dodecanoate (n-C12:0) + H+  (periplasm)
   Genes: pldA [b3821]

205. Phospholipase A1 (phosphatidylethanolamine, n-C14:0) (periplasm)
   H2O + Phosphatidylethanolamine (ditetradecanoyl, n-C14:0) → 2-Acyl-sn-glycero-3-phosphoethanolamine (n-C14:0) + H+ + Tetradecanoate (n-C14:0)  (periplasm)
   Genes: pldA [b3821]

206. Phospholipase A1 (phosphatidylethanolamine, n-C14:1) (periplasm)
   H2O + Phosphatidylethanolamine (ditetradec-7-enoyl, n-C14:1) → 2-Acyl-sn-glycero-3-phosphoethanolamine (n-C14:1) + H+ + Tetradecenoate (n-C14:1)  (periplasm)
   Genes: pldA [b3821]

207. Phospholipase A1 (phosphatidylethanolamine, n-C16:0) (periplasm), EC 3.1.1.32
   H2O + Phosphatidylethanolamine (dihexadecanoyl, n-C16:0) → 2-Acyl-sn-glycero-3-phosphoethanolamine (n-C16:0) + H+ + Hexadecanoate (n-C16:0)  (periplasm)
   Genes: pldA [b3821]

208. Phospholipase A1 (phosphatidylethanolamine, n-C16:1) (periplasm)
   H2O + Phosphatidylethanolamine (dihexadec-9enoyl, n-C16:1) → 2-Acyl-sn-glycero-3-phosphoethanolamine (n-C16:1) + H+ + Hexadecenoate (n-C16:1)  (periplasm)
   Genes: pldA [b3821]

209. Phospholipase A1 (phosphatidylethanolamine, n-C18:0) (periplasm), EC 3.1.1.32
   H2O + Phosphatidylethanolamine (dioctadecanoyl, n-C18:0) → 2-Acyl-sn-glycero-3-phosphoethanolamine (n-C18:0) + H+ + Octadecanoate (n-C18:0)  (periplasm)
   Genes: pldA [b3821]

210. Phospholipase A1 (phosphatidylethanolamine, n-C18:1) (periplasm)
   H2O + Phosphatidylethanolamine (dioctadec-11-enoyl, n-C18:1) → 2-Acyl-sn-glycero-3-phosphoethanolamine (n-C18:1) + H+ + Octadecenoate (n-C18:1)  (periplasm)
   Genes: pldA [b3821]

211. Phospholipase A2 (phosphatidylethanolamine, n-C12:0) (periplasm)
   H2O + Phosphatidylethanolamine (didodecanoyl, n-C12:0) → 1-Acyl-sn-glycero-3-phosphoethanolamine (n-C12:0) + Dodecanoate (n-C12:0) + H+  (periplasm)
   Genes: pldA [b3821]

212. Lysophospholipase L1 (2-acylglycerophosphoethanolamine, n-C12:0) (periplasm)
   1-Acyl-sn-glycero-3-phosphoethanolamine (n-C12:0) + H2O → Dodecanoate (n-C12:0) + Sn-Glycero-3-phosphoethanolamine + H+  (periplasm)
   Genes: tesA [b0494]

213. Glycerophosphodiester phosphodiesterase (Glycerophosphoethanolamine), EC 3.1.4.2, 3.1.4.46
   Sn-Glycero-3-phosphoethanolamine + H2O → Ethanolamine + Glycerol 3-phosphate + H+  (periplasm)
   Genes: glpQ [b2239]

214. Phospholipase A2 (phosphatidylethanolamine, n-C14:0) (periplasm)
   H2O + Phosphatidylethanolamine (ditetradecanoyl, n-C14:0) → 1-Acyl-sn-glycero-3-phosphoethanolamine (n-C14:0) + H+ + Tetradecanoate (n-C14:0)  (periplasm)
   Genes: pldA [b3821]

215. Lysophospholipase L1 (2-acylglycerophosphoethanolamine, n-C14:0) (periplasm)
   1-Acyl-sn-glycero-3-phosphoethanolamine (n-C14:0) + H2O → Sn-Glycero-3-phosphoethanolamine + H+ + Tetradecanoate (n-C14:0)  (periplasm)
   Genes: tesA [b0494]

216. Phospholipase A2 (phosphatidylethanolamine, n-C14:1) (periplasm)
   H2O + Phosphatidylethanolamine (ditetradec-7-enoyl, n-C14:1) → 1-Acyl-sn-glycero-3-phosphoethanolamine (n-C14:1) + H+ + Tetradecenoate (n-C14:1)  (periplasm)
   Genes: pldA [b3821]

217. Lysophospholipase L1 (2-acylglycerophosphoethanolamine, n-C14:1) (periplasm)
   1-Acyl-sn-glycero-3-phosphoethanolamine (n-C14:1) + H2O → Sn-Glycero-3-phosphoethanolamine + H+ + Tetradecenoate (n-C14:1)  (periplasm)
   Genes: tesA [b0494]

218. Phospholipase A2 (phosphatidylethanolamine, n-C16:0) (periplasm)
   H2O + Phosphatidylethanolamine (dihexadecanoyl, n-C16:0) → 1-Acyl-sn-glycero-3-phosphoethanolamine (n-C16:0) + H+ + Hexadecanoate (n-C16:0)  (periplasm)
   Genes: pldA [b3821]

219. Lysophospholipase L1 (2-acylglycerophosphoethanolamine, n-C16:0) (periplasm)
   1-Acyl-sn-glycero-3-phosphoethanolamine (n-C16:0) + H2O → Sn-Glycero-3-phosphoethanolamine + H+ + Hexadecanoate (n-C16:0)  (periplasm)
   Genes: tesA [b0494]

220. Phospholipase A2 (phosphatidylethanolamine, n-C16:1) (periplasm)
   H2O + Phosphatidylethanolamine (dihexadec-9enoyl, n-C16:1) → 1-Acyl-sn-glycero-3-phosphoethanolamine (n-C16:1) + H+ + Hexadecenoate (n-C16:1)  (periplasm)
   Genes: pldA [b3821]

221. Lysophospholipase L1 (2-acylglycerophosphoethanolamine, n-C16:1) (periplasm)
   1-Acyl-sn-glycero-3-phosphoethanolamine (n-C16:1) + H2O → Sn-Glycero-3-phosphoethanolamine + H+ + Hexadecenoate (n-C16:1)  (periplasm)
   Genes: tesA [b0494]

222. Phospholipase A2 (phosphatidylethanolamine, n-C18:0) (periplasm)
   H2O + Phosphatidylethanolamine (dioctadecanoyl, n-C18:0) → 1-Acyl-sn-glycero-3-phosphoethanolamine (n-C18:0) + H+ + Octadecanoate (n-C18:0)  (periplasm)
   Genes: pldA [b3821]

223. Lysophospholipase L1 (2-acylglycerophosphoethanolamine, n-C18:0) (periplasm)
   1-Acyl-sn-glycero-3-phosphoethanolamine (n-C18:0) + H2O → Sn-Glycero-3-phosphoethanolamine + H+ + Octadecanoate (n-C18:0)  (periplasm)
   Genes: tesA [b0494]

224. Phospholipase A2 (phosphatidylethanolamine, n-C18:1) (periplasm)
   H2O + Phosphatidylethanolamine (dioctadec-11-enoyl, n-C18:1) → 1-Acyl-sn-glycero-3-phosphoethanolamine (n-C18:1) + H+ + Octadecenoate (n-C18:1)  (periplasm)
   Genes: pldA [b3821]

225. Lysophospholipase L1 (2-acylglycerophosphoethanolamine, n-C18:1) (periplasm)
   1-Acyl-sn-glycero-3-phosphoethanolamine (n-C18:1) + H2O → Sn-Glycero-3-phosphoethanolamine + H+ + Octadecenoate (n-C18:1)  (periplasm)
   Genes: tesA [b0494]